Pathway: Sulfur metabolism - Luteolibacter sp. Populi
KEGG pathway lup00920
Organism: Luteolibacter sp. Populi (Prokaryotes > Bacteria > Verrucomicrobiota > Luteolibacter)
Derived from the reference map by orthology, which does not show that the pathway is active here.
Only part of this genome's gene assignments is listed here.
Class: Metabolism > Energy metabolism

[Cysteine biosynthesis, serine => cysteine (module M00021, complete in this genome)]
1. L-Serine => O-Acetyl-L-serine. L-Serine + Acetyl-CoA <=> O-Acetyl-L-serine + CoA (R00586, EC 2.3.1.30). Catalysed by serine O-acetyltransferase: cysE (ABWK72_05400), epsC (ABWK72_10620).
2. O-Acetyl-L-serine + Hydrogen sulfide => L-Cysteine. O-Acetyl-L-serine + Hydrogen sulfide <=> L-Cysteine + Acetate (R00897, EC 2.5.1.47). Catalysed by cysteine synthase: cysK (ABWK72_03440).

[Assimilatory sulfate reduction, sulfate => H2S (module M00176, complete in this genome)]
1. Sulfate <=> Adenylyl sulfate. ATP + Sulfate <=> Diphosphate + Adenylyl sulfate (R00529, EC 2.7.7.4). Catalysed by sulfate adenylyltransferase subunit 1: cysN (ABWK72_13430); sulfate adenylyltransferase subunit 2: cysD (ABWK72_13435).
2. Adenylyl sulfate => 3'-Phosphoadenylyl sulfate. ATP + Adenylyl sulfate <=> ADP + 3'-Phosphoadenylyl sulfate (R00509, EC 2.7.1.25). Catalysed by adenylylsulfate kinase: cysC (ABWK72_13440).
3. 3'-Phosphoadenylyl sulfate => Sulfite. Reaction R02021.
4. Sulfite <=> Hydrogen sulfide. Reaction R00858 or R00859.

[Further reactions]
- O-Succinyl-L-homoserine + Hydrogen sulfide => Succinate + L-Homocysteine. O-Succinyl-L-homoserine + Hydrogen sulfide <=> L-Homocysteine + Succinate (R01288, EC 2.5.1.48). Catalysed by cystathionine gamma-synthase: ABWK72_01205.

[Other genes on the map]
- cysT (ABWK72_17725): sulfate/thiosulfate transport system permease protein [K02046]

[Modules complete in this genome]
- Cysteine biosynthesis, serine => cysteine (M00021)
- Assimilatory sulfate reduction, sulfate => H2S (M00176)
